One subsystem of 1834196.0 (lanl/friendlyNets), a genome-scale metabolic model of Lachnoclostridium sp. YL32: 15 reactions and 30 genes.
The model file names no subsystems; reactions are grouped by the subsystem or pathway that their identifiers have in BiGG, VMH, KEGG or MetaCyc, so a group may be only a fragment of its pathway.

1. ATP:oxaloacetate carboxy-lyase (transphosphorylating;phosphoenolpyruvate-forming), EC 4.1.1.49
   Oxaloacetate + ATP => CO2 + Phosphoenolpyruvate + ADP  (cytosol)
   Genes: WP_065552000.1

2. 2-phospho-D-glycerate hydro-lyase (phosphoenolpyruvate-forming), EC 4.2.1.11
   2-Phospho-D-glycerate <=> H2O + Phosphoenolpyruvate  (cytosol)
   Genes: WP_065548100.1

3. Salicin 6-phosphate glucohydrolase, EC 3.2.1.86
   H2O + Salicin-6P => beta-D-Glucose 6-phosphate + Saligenin  (cytosol)
   Genes: WP_065549030.1 or WP_065547664.1 or WP_022201800.1 or WP_065550592.1 or WP_065549031.1 or WP_236945791.1 or WP_065549112.1 or WP_236946141.1

4. beta-D-Glucose 6-phosphate ketol-isomerase, EC 5.3.1.9
   beta-D-Glucose 6-phosphate <=> D-fructose-6-phosphate  (cytosol)
   Genes: WP_065549009.1

5. D-Glyceraldehyde-3-phosphate:NAD+ oxidoreductase(phosphorylating), EC 1.2.1.12, 1.2.1.59
   NAD + Phosphate + Glyceraldehyde3-phosphate <=> 1,3-Bisphospho-D-glycerate + NADH + H+  (cytosol)
   Genes: WP_002584463.1

6. ATP:3-phospho-D-glycerate 1-phosphotransferase, EC 2.7.2.3
   ATP + 3-Phosphoglycerate <=> ADP + 1,3-Bisphospho-D-glycerate  (cytosol)
   Genes: WP_065550853.1

7. (S)-Lactate:NAD+ oxidoreductase, EC 1.1.1.27
   NAD + L-Lactate <=> NADH + Pyruvate + H+  (cytosol)
   Genes: WP_065550491.1

8. ATP:pyruvate 2-O-phosphotransferase, EC 2.7.1.40
   ATP + Pyruvate => ADP + Phosphoenolpyruvate + H+  (cytosol)
   Genes: WP_065550308.1

9. pyruvate:thiamin diphosphate acetaldehydetransferase (decarboxylating), EC 1.2.4.1, 2.2.1.6, 4.1.1.1
   Pyruvate + TPP + H+ => 2-Hydroxyethyl-ThPP + CO2  (cytosol)
   Genes: WP_002569358.1 and WP_065550080.1

10. D-glyceraldehyde-3-phosphate aldose-ketose-isomerase, EC 5.3.1.1
   Glyceraldehyde3-phosphate <=> Glycerone-phosphate  (cytosol)
   Genes: WP_065549826.1 or WP_065550854.1 or WP_065549917.1

11. Arbutin 6-phosphate glucohydrolase, EC 3.2.1.86
   H2O + Arbutin-6P => Quinol + beta-D-Glucose 6-phosphate  (cytosol)
   Genes: WP_065549030.1 or WP_065547664.1 or WP_022201800.1 or WP_065550592.1 or WP_065549031.1 or WP_236945791.1 or WP_065549112.1 or WP_236946141.1

12. 2-Phospho-D-glycerate 2,3-phosphomutase, EC 5.4.2.1, 5.4.2.11, 5.4.2.12
   2-Phospho-D-glycerate <=> 3-Phosphoglycerate  (cytosol)
   Genes: WP_022201234.1

13. Ethanol:NAD+ oxidoreductase, EC 1.1.1.1, 1.1.1.71
   Ethanol + NAD <=> NADH + H+ + Acetaldehyde  (cytosol)
   Genes: WP_065547255.1 or WP_065548819.1 or WP_065548364.1 or WP_065551153.1 or WP_065550175.1 or WP_065549340.1

14. Acetaldehyde:NADP+ oxidoreductase, EC 1.2.1.3, 1.2.1.4, 1.2.1.5
   H2O + NADP + Acetaldehyde <=> NADPH + Acetate + 2 H+  (cytosol)
   Genes: WP_236946083.1

15. D-glucose 1-epimerase, EC 5.1.3.3
   D-Glucose <=> beta-D-Glucose  (cytosol)
   Genes: WP_250645082.1 or WP_065547285.1

Subsystem: Glycolysis / Gluconeogenesis